One subsystem of Roseibacterium-elongatum (paromita98/RECONSTRUCTION-OF-GENOME-SCALE-METABOLIC-MODEL), a genome-scale metabolic model of Roseicyclus elongatus: 24 reactions and 12 genes.

1. (S)-malate:NAD+ oxidoreductase, EC 1.1.1.37
   NAD + L-Malate ⇌ H+ + NADH + Oxaloacetate  (cytosol)
   Genes: NZ_CP004372_1_1667996_1668865

2. (3S)-citryl-CoA oxaloacetate-lyase (acetyl-CoA-forming), EC 4.1.3.34
   (3S)-Citryl-CoA ⇌ H+ + Acetyl-CoA + Oxaloacetate  (cytosol)

3. pyruvate ferredoxin oxidoreductase, EC 1.2.7.1, 1.2.7.2
   H+ + CO2 + Acetyl-CoA + 2 Reducedferredoxin ⇌ Pyruvate + CoA + 2 Oxidizedferredoxin  (cytosol)

4. PDH2, EC 1.2.7.1, 1.2.7.2
   2 H+ + Pyruvate + CoA + FMN → CO2 + Acetyl-CoA + FMNH2  (cytosol)

5. 2-oxobutanoate:ferredoxin 2-oxidoreductase (CoA-propionylating), EC 1.2.7.1, 1.2.7.2
   CoA + 2-Oxobutyrate + 2 Oxidizedferredoxin → H+ + CO2 + Propionyl-CoA + 2 Reducedferredoxin  (cytosol)

6. 2-oxoglutarate synthase, EC 1.2.7.3, 1.2.7.9
   H+ + CO2 + Succinyl-CoA + 2 Reducedferredoxin ⇌ 2-Oxoglutarate + CoA + 2 Oxidizedferredoxin  (cytosol)

7. rxn11735, EC 6.4.1.7
   ATP + 2-Oxoglutarate + H2CO3 → Phosphate + H+ + ADP + Oxalosuccinate  (cytosol)
   Genes: NZ_CP004372_1_181978_180032 or NZ_CP004372_1_3246510_3247841 or NZ_CP004372_1_3317902_3321339

8. (S)-malate hydro-lyase (fumarate-forming), EC 4.2.1.2
   L-Malate ⇌ H2O + Fumarate  (cytosol)
   Genes: NZ_CP004372_1_2637784_2636411

9. fumarate reductase, EC 1.3.5.1
   Fumarate + Menaquinol 8 → Succinate + Menaquinone 8  (cytosol)
   Genes: NZ_CP004372_1_1661608_1660919

10. Succinate:CoA ligase (ADP-forming), EC 6.2.1.5
   ATP + CoA + Succinate ⇌ Phosphate + ADP + Succinyl-CoA  (cytosol)
   Genes: (NZ_CP004372_1_1671487_1672677 or NZ_CP004372_1_2182905_2184026) and (NZ_CP004372_1_1672686_1673549 or NZ_CP004372_1_2184096_2184971)

11. fumarate reductase complex (i.e. FRD, involved in anaerobic respiration, repressed in aerobic respiration), EC 1.3.5.1
   Succinate + Ubiquinone-8 → Fumarate + Ubiquinol-8  (cytosol)
   Genes: NZ_CP004372_1_1661608_1660919 or NZ_CP004372_1_1663525_1661729

12. fumarate reductase, EC 1.3.5.1
   Fumarate + 2-Demethylmenaquinol 8 → Succinate + 2-Demethylmenaquinone 8  (cytosol)
   Genes: NZ_CP004372_1_1661608_1660919

13. Succinic dehydrogenase, EC 1.3.5.1
   Succinate + Ubiquinone-6 → Fumarate + Ubiquinol-6  (cytosol)
   Genes: NZ_CP004372_1_1661608_1660919 or NZ_CP004372_1_1663525_1661729

14. succinate dehydrogenase (menaquinol 7:0 proton), EC 1.3.5.1
   Fumarate [cytosol] + mql7 [extracellular space] ⇌ Succinate [cytosol] + Menaquinone 7 [extracellular space]
   Genes: NZ_CP004372_1_1661608_1660919

15. succinate dehydrogenase (methylmenaquinol 7: 0proton), EC 1.3.5.1
   Fumarate [cytosol] + methymenaquinol 7 [extracellular space] → Succinate [cytosol] + methylmenaquinone 7 [extracellular space]
   Genes: NZ_CP004372_1_1661608_1660919

16. Citrate:CoA ligase (ADP-forming), EC 6.2.1.18
   H+ + ATP + CoA + Citrate → Phosphate + ADP + (3S)-Citryl-CoA  (cytosol)

17. citrate hydroxymutase, EC 4.2.1.3, 4.2.1.4
   Citrate ⇌ Isocitrate  (cytosol)
   Genes: NZ_CP004372_1_2058122_2060854

18. isocitrate hydro-lyase (cis-aconitate-forming), EC 4.2.1.3, 4.2.1.4
   Isocitrate ⇌ H2O + cis-Aconitate  (cytosol)
   Genes: NZ_CP004372_1_2058122_2060854

19. citrate hydro-lyase (cis-aconitate-forming), EC 4.2.1.3, 4.2.1.4
   Citrate ⇌ H2O + cis-Aconitate  (cytosol)
   Genes: NZ_CP004372_1_2058122_2060854

20. isocitrate hydro-lyase (cis-aconitate-forming), EC 4.2.1.3, 4.2.1.4
   D-threo-Isocitric acid ⇌ H2O + cis-Aconitate  (cytosol)
   Genes: NZ_CP004372_1_2058122_2060854

21. isocitrate hydro-lyase (cis-aconitate-forming), EC 4.2.1.3, 4.2.1.4
   D-erythro-Isocitric acid ⇌ H2O + cis-Aconitate  (cytosol)
   Genes: NZ_CP004372_1_2058122_2060854

22. Itaconate:CoA ligase (ADP-forming), EC 6.2.1.5
   H+ + ATP + CoA + Itaconate ⇌ Phosphate + ADP + Itaconyl-CoA  (cytosol)
   Genes: (NZ_CP004372_1_1671487_1672677 or NZ_CP004372_1_2182905_2184026) and (NZ_CP004372_1_1672686_1673549 or NZ_CP004372_1_2184096_2184971)

23. citrate hydroxymutase, EC 4.2.1.3, 4.2.1.4
   Citrate ⇌ D-threo-Isocitric acid  (cytosol)
   Genes: NZ_CP004372_1_2058122_2060854

24. citrate hydroxymutase, EC 4.2.1.3, 4.2.1.4
   Citrate ⇌ D-erythro-Isocitric acid  (cytosol)
   Genes: NZ_CP004372_1_2058122_2060854

Genes: NZ_CP004372_1_1667996_1668865, NZ_CP004372_1_1671487_1672677, NZ_CP004372_1_2182905_2184026, NZ_CP004372_1_1672686_1673549, NZ_CP004372_1_2184096_2184971, NZ_CP004372_1_2637784_2636411, NZ_CP004372_1_2058122_2060854, NZ_CP004372_1_1661608_1660919, NZ_CP004372_1_1663525_1661729, NZ_CP004372_1_181978_180032, NZ_CP004372_1_3246510_3247841, NZ_CP004372_1_3317902_3321339

Subsystem: reductive TCA cycle II